ModelinRefCondition_allSinks (SystemsBioinformatics/cbmpy): Reactions with no subsystem
Organism: an organism or community that the file does not name
47 reactions.

1. BiomassLipid
   0.13211 Digalactosyl-diacylglycerol(n-C16) + 0.009757 Digalactosyl-diacylglycerol(n-C16_1) + 0.00226 Digalactosyl-diacylglycerol(n-C18_0) + 0.002953 Digalactosyl-diacylglycerol(n-C18_1) + 0.002953 Digalactosyl-diacylglycerol(n-C18_1) + 0.033727 Digalactosyl-diacylglycerol(n-C18_2) + 0.073361 Digalactosyl-diacylglycerol(n-C18_3) + 0.000963 Digalactosyl-diacylglycerol(n-C18_3) + 0.00398 Digalactosyl-diacylglycerol(n-C18_4) + 0.192938 1,2-Diacyl-3-beta-D-galactosyl-sn-glycerol (n-C16) + 0.01123 1,2-Diacyl-3-beta-D-galactosyl-sn-glycerol (n-C16_1) + 0.000497 1,2-Diacyl-3-beta-D-galactosyl-sn-glycerol (n-C18_0) + 0.004602 1,2-Diacyl-3-beta-D-galactosyl-sn-glycerol (n-C18_1) + 0.004602 1,2-Diacyl-3-beta-D-galactosyl-sn-glycerol (n-C18_1) + 0.061434 1,2-Diacyl-3-beta-D-galactosyl-sn-glycerol (n-C18_2) + 0.091587 1,2-Diacyl-3-beta-D-galactosyl-sn-glycerol (n-C18_3) + 0.00046 1,2-Diacyl-3-beta-D-galactosyl-sn-glycerol (n-C18_3) + 0.002761 1,2-Diacyl-3-beta-D-galactosyl-sn-glycerol (n-C18_4) + 0.05087 Phosphatidylglycerol (dihexadecanoyl, n-C16_0) + 0.000867 Phosphatidylglycerol (dihexadec-9-enoyl, n-C16_1) + 0.001744 Phosphatidylglycerol (dioctadecanoyl, n-C18_0) + 0.003246 Phosphatidylglycerol (dioctadec-9-enoyl, n-C18_1) + 0.003246 Phosphatidylglycerol (dioctadec-enoyl, n-C18_1) + 0.032967 Phosphatidylglycerol (dioctadec-9-12-dienoyl, n-C18_2) + 6e-06 Phosphatidylglycerol (dioctadec-6-9-12-trienoyl, n-C18_3) + 0.008236 Phosphatidylglycerol (dioctadec-9-12-15-trienoyl, n-C18_3) + 6e-06 Phosphatidylglycerol (dioctadec-6-9-12-15-tetraenoyl, n-C18_4) + 0.151958 Sulfoquinovosyldiacylglycerol (n-C16_0) + 0.017555 Sulfoquinovosyldiacylglycerol (n-C16_1) + 0.003336 Sulfoquinovosyldiacylglycerol (n-C18_0) + 0.01952 Sulfoquinovosyldiacylglycerol (n-C18_1) + 0.01952 Sulfoquinovosyldiacylglycerol (n-C18_1) + 0.051887 Sulfoquinovosyldiacylglycerol (n-C18_2) + 0.001606 Sulfoquinovosyldiacylglycerol (n-C18_3) + 0.002224 Sulfoquinovosyldiacylglycerol (n-C18_3) + 6e-06 Sulfoquinovosyldiacylglycerol (n-C18_4) → Biomass Lipid  (cytosol)

2. BiomassMixo
   4.60008 Biomass Protein [cytosol] + 0.100827 Biomass DNA [cytosol] + 0.530238 Biomass RNA [cytosol] + 0.025228 Biomass Peptidoglycan [periplasm] + 0.025228 Biomass LPS [cytosol] + 0.157195 Biomass Lipid [cytosol] + 0.0684302 Biomass Soluble Pool [cytosol] + 0.232742 Biomass Ion [cytosol] + 0.0109472 Biomass Pigment [cytosol] + 16.8801 ATP [cytosol] + 12.28 H2O [cytosol] → 16.8801 ADP [cytosol] + 16.8801 H+ [cytosol] + 16.8725 Phosphate [cytosol]

3. BiomassHetero
   4.60008 Biomass Protein [cytosol] + 0.100827 Biomass DNA [cytosol] + 0.530238 Biomass RNA [cytosol] + 0.025228 Biomass Peptidoglycan [periplasm] + 0.025228 Biomass LPS [cytosol] + 0.157195 Biomass Lipid [cytosol] + 0.0684302 Biomass Soluble Pool [cytosol] + 0.232742 Biomass Ion [cytosol] + 0.0109472 Biomass Pigment [cytosol] + 17.7001 ATP [cytosol] + 13.1 H2O [cytosol] → 17.7001 ADP [cytosol] + 17.7001 H+ [cytosol] + 17.6925 Phosphate [cytosol]

4. BiomassAuto
   4.60008 Biomass Protein [cytosol] + 0.100827 Biomass DNA [cytosol] + 0.530238 Biomass RNA [cytosol] + 0.025228 Biomass Peptidoglycan [periplasm] + 0.025228 Biomass LPS [cytosol] + 0.157195 Biomass Lipid [cytosol] + 0.0684302 Biomass Soluble Pool [cytosol] + 0.232742 Biomass Ion [cytosol] + 0.0109472 Biomass Pigment [cytosol] + 0.21031 Biomass Glycogen [cytosol] + 31.8401 ATP [cytosol] + 27.24 H2O [cytosol] → 31.8401 ADP [cytosol] + 31.8401 H+ [cytosol] + 31.8325 Phosphate [cytosol]

5. BiomassGlycogen
   Glycogen → Biomass Glycogen  (cytosol)

6. DNA (cytosine-5-)-methyltransferase (DNAMT_syn)
   S-Adenosyl-L-methionine + DNA → H+ + S-Adenosyl-L-homocysteine + DNA 5-methylcytosine  (cytosol)

7. hydroxypyruvate reductase (NADH) (HPYRR2_syn)
   H+ + NADH + Hydroxypyruvate → NAD+ + (R)-Glycerate  (cytosol)

8. aldehyde dehydrogenase (acetaldehyde, NAD) (ALDD2xr)
   NAD+ + H2O + Acetaldehyde ⇌ 2 H+ + NADH + Acetate  (cytosol)

9. ornithine transacetylase reversible (ORNTACr)
   L-Glutamate + N2-Acetyl-L-ornithine ⇌ N-Acetyl-L-glutamate + Ornithine  (cytosol)

10. MNXR6118
   dTDPglucose ⇌ dTDPgalactose  (cytosol)

11. MNXR33817
   CTP + D-Glucose 1-phosphate + H+ → CDPglucose + Diphosphate  (cytosol)

12. acetohydroxy acid isomeroreductase (KARA1i)
   H+ + NADPH + (S)-2-Acetolactate → NADP+ + (R)-2,3-Dihydroxy-3-methylbutanoate  (cytosol)

13. acetyl-CoA carboxylase, reversible reaction (ACCOACr)
   ATP + Acetyl-CoA + Bicarbonate ⇌ ADP + H+ + Malonyl-CoA + Phosphate  (cytosol)

14. BiomassSolubleP
   0.309673 Chlorophyll a + 0.0032588 5-Methyltetrahydrofolate + 0.000782257 Undecaprenyl diphosphate + 0.0985574 Spermidine + 0.0240303 Phylloquinone + 0.00143602 Succinyl-CoA + 0.00326318 5,10-Methylenetetrahydrofolate + 0.0032588 Reduced glutathione + 0.0032588 Heme O + 0.0032588 Heme A + 0.00326362 Protoheme + 0.00326318 FAD + 0.0032588 S-Adenosyl-L-methionine + 0.000652738 NADH + 0.0261098 NAD+ + 0.0048955 NADPH + 0.00163188 NADP+ + 0.00407715 Acetyl-CoA + 0.000456918 Malonyl-CoA + 0.00244775 CoA + 0.00326362 Riboflavin + 0.0032588 Adenosylcobalamin + 0.486189 Putrescine + 0.0032588 10-Formyltetrahydrofolate + 0.00326362 5,6,7,8-Tetrahydrofolate + 0.0032588 chorismate → Biomass Soluble Pool  (cytosol)

15. B-ketotiolase (BKTIO_syn)
   2 Acetyl-CoA → Acetoacetyl-CoA + CoA  (cytosol)

16. thiamine-phosphate kinase (TMPKr)
   ATP + Thiamin monophosphate ⇌ ADP + Thiamine diphosphate  (cytosol)

17. MNXR7081
   5-Guanidino-2-oxopentanoate → 4-Guanidinobutanal + CO2  (cytosol)

18. 1-(5-phosphoribosyl)-5-[(5-phosphoribosylamino)methylideneamino)imidazole-4-carboxamide isomerase (irreversible) (PRMICIi)
   1-(5-Phosphoribosyl)-5-[(5-phosphoribosylamino)methylideneamino]imidazole-4-carboxamide → 5-[(5-phospho-1-deoxyribulos-1-ylamino)methylideneamino]-1-(5-phosphoribosyl)imidazole-4-carboxamide  (cytosol)

19. ferredoxin_thioredoxin reductase (FTR), EC 1.8.7.2
   2 H+ + 2 Reduced ferredoxin + Oxidized thioredoxin → 2 Oxidized ferredoxin + Reduced thioredoxin  (cytosol)

20. 23BDD
   R-Acetoin + NADPH + H+ ⇌ NADP+ + butane-2,3-diol  (cytosol)

21. ketol-acid reductoisomerase (2-Aceto-2-hydroxybutanoate) (KARA2i)
   H+ + NADPH + (S)-2-Aceto-2-hydroxybutanoate → NADP+ + (R)-2,3-Dihydroxy-3-methylpentanoate  (cytosol)

22. MNXR15637
   5,10-Methenyltetrahydrofolate + N1-(5-Phospho-D-ribosyl)glycinamide + H2O → 2 H+ + 5,6,7,8-Tetrahydrofolate + N2-Formyl-N1-(5-phospho-D-ribosyl)glycinamide  (cytosol)

23. MNXR33992
   H2O + L-Glutamate + H+ + 2,3,4,5-Tetrahydrodipicolinate → LL-2,6-Diaminoheptanedioate + 2-Oxoglutarate  (cytosol)

24. ACONT1
   Citrate ⇌ H2O + cis-Aconitate  (cytosol)

25. ACONT2
   cis-Aconitate + H2O ⇌ Isocitrate  (cytosol)

26. shikimate dehydrogenase (SHK3D)
   H+ + NADPH + 3-Dehydroshikimate → NADP+ + Shikimate  (cytosol)

27. Glycolate oxidase (nadh) (GLYCTO_syn)
   NAD+ + Glycolate → H+ + NADH + Glyoxylate  (cytosol)

28. serine-glyoxilate aminotransferase(2) (SPT_syn2)
   L-Alanine + Glyoxylate ⇌ Pyruvate + Glycine  (cytosol)

29. BiomassProtein
   0.0849442 L-Alanine + 0.050423 L-Arginine + 0.0405602 L-Asparagine + 0.050323 L-Aspartate + 0.00996374 L-Cysteine + 0.0556556 L-Glutamine + 0.0605881 L-Glutamate + 0.0738726 Glycine + 0.018619 L-Histidine + 0.0628011 L-Isoleucine + 0.114131 L-Leucine + 0.0418688 L-Lysine + 0.0196255 L-Methionine + 0.040158 L-Phenylalanine + 0.0513274 L-Proline + 0.0580707 L-Serine + 0.0549512 L-Threonine + 0.0154991 L-Tryptophan + 0.0291865 L-Tyrosine + 0.0674315 L-Valine + 4.32 ATP + 4.32 H2O → 4.32 ADP + 4.32 Phosphate + 4.32 H+ + Biomass Protein  (cytosol)

30. L-alanine dehydrogenase (ALAD_syn)
   H+ + NADH + Pyruvate + Ammonium → NAD+ + H2O + L-Alanine  (cytosol)

31. Acetyl-CoA ACP transacylase (ACOATA_syn)
   acyl carrier protein + Acetyl-CoA ⇌ CoA + Acetyl-ACP  (cytosol)

32. Glucose-6-phosphate isomerase (2) (PGI2)
   D-Glucose 6-phosphate ⇌ D-Fructose 6-phosphate  (cytosol)

33. protochlorophyllide oxidoreductase (POR)
   H+ + NADPH + Protochlorophyllide → NADP+ + Chlorophyllide a  (cytosol)

34. BiomassIon
   0.726986 potassium + 0.0488094 Ammonium + 0.0325395 magnesium + 0.0193863 Calcium + 0.0292857 Fe2+ + 0.0292857 Fe3+ + 0.0129242 Cu2+ + 0.0130144 Mn2+ + 0.0130157 Molybdate + 0.0130157 Co2+ + 0.0129242 Zinc + 0.0162712 Sulfate + 0.0162712 Phosphate + 0.0162712 Sodium → Biomass Ion  (cytosol)

35. dihydoorotic acid dehydrogenase (DHORD)
   O2 + (S)-Dihydroorotate ⇌ Hydrogen peroxide + Orotate  (cytosol)

36. threonine-phosphate synthase (THRPS)
   ATP + L-Threonine → ADP + H+ + L-Threonine O-3-phosphate  (cytosol)

37. 3-phosphoshikimate 1-carboxyvinyltransferase, irreversible (PSCVTi)
   Phosphoenolpyruvate + Shikimate 5-phosphate → Phosphate + 5-O-(1-Carboxyvinyl)-3-phosphoshikimate  (cytosol)

38. BiomassDNA
   0.260952 dATP + 0.23825 dCTP + 0.238944 dGTP + 0.261854 dTTP + 3.36 ATP + 3.36 H2O → 3.36 ADP + 3.36 Phosphate + 3.36 H+ + Diphosphate + Biomass DNA  (cytosol)

39. L-Arginine deiminase (ARGD)
   H2O + L-Arginine → Ammonium + L-Citrulline  (cytosol)

40. BiomassRNA
   2.66686 ATP + 0.259035 UTP + 0.234046 CTP + 0.250058 GTP + 2.41 H2O → 2.41 ADP + 2.41 Phosphate + 2.41 H+ + Diphosphate + Biomass RNA  (cytosol)

41. O-Acetyl-L-homoserine acetate-lyase (adding methanethiol) (METACH)
   Hydrogen sulfide + O Acetyl L homoserine → H+ + Acetate + L-Homocysteine  (cytosol)

42. BiomassLPS
   Lipid A Disaccharide → Biomass LPS  (cytosol)

43. 3-hydroxyisobutyrate dehydrogenase (HIBD_syn)
   NAD+ + 3-Hydroxy-2-methylpropanoate → H+ + NADH + (S)-Methylmalonate semialdehyde  (cytosol)

44. BiomassPigment
   0.147453 gamma-Carotene + 0.31261 beta-Carotene + 0.265419 Zeaxanthin + 0.230031 Echinenone + 0.00132253 gamma-Tocopherol + 0.0240463 alpha-Tocopherol + 0.0204399 delta-Tocopherol + 0.00132253 beta-Tocopherol → Biomass Pigment  (cytosol)

45. deoxyadenylate kinase (ADK_syn)
   ATP + dAMP ⇌ ADP + dADP  (cytosol)

46. glyceraldehyde-3-phosphate dehydrogenase (GAPDi)
   NAD+ + Phosphate + Glyceraldehyde 3-phosphate → H+ + NADH + 3-Phospho-D-glyceroyl phosphate  (cytosol)

47. dethiobiotin synthase (DBTSr)
   ATP + CO2 + 7,8-Diaminononanoate ⇌ ADP + 3 H+ + Phosphate + Dethiobiotin  (cytosol)